1496.2356.PATRIC.KEGGprot.bhi (csbl/cdifficile_diet_interactions): Riboflavin metabolism
Organism: an organism or community that the file does not name
10 reactions and 15 genes.
The model file names no subsystems; reactions are grouped by the subsystem or pathway that their identifiers have in BiGG, VMH, KEGG or MetaCyc, so a group may be only a fragment of its pathway.
Identifiers like vhl:BME96_15615 are KEGG genes, often of other species, which seem to stand in for this genome's matching genes.

- 5-Amino-6--5-phosphoribitylaminouracil + H2O => Phosphate + 4--1-D-Ribitylamino-5-aminouracil in the cytosol. 5-amino-6-(5-phosphoribitylamino)uracil phosphatase (EC 3.1.3.-, 3.1.3.104), encoded by vhl:BME96_15615 or erm:EYR00_04730 or sje:AAV35_001515 or bha:BH0497 or ebm:SG0102_09960 or fpd:CTM68_09610 or bso:BSNT_06749.
- 4--1-D-Ribitylamino-5-aminouracil + 3-4-dihydroxy-2-butanone4-phosphate => 6-7-Dimethyl-8--1-D-ribityllumazine + 2 H2O + Phosphate + H+ in the cytosol. 5-amino-6-(D-ribitylamino)uracil butanedionetransferase (EC 2.5.1.78), encoded by cdc:CD196_1620.
- H+ + 2 6-7-Dimethyl-8--1-D-ribityllumazine => Riboflavin + 4--1-D-Ribitylamino-5-aminouracil in the cytosol. 6,7-Dimethyl-8-(1-D-ribityl)lumazine:6,7-dimethyl-8-(1-D-ribityl) (EC 2.5.1.9), encoded by cdf:CD630_16990.
- Riboflavin + ATP <=> ADP + FMN in the cytosol. ATP:riboflavin 5'-phosphotransferase (EC 2.7.1.26), encoded by sbr:SY1_23010 or cdc:CD196_1177 or fsa:C5Q98_01020.
- ATP + FMN => PPi + FAD in the cytosol. ATP:FMN adenylyltransferase (EC 2.7.7.2), encoded by sbr:SY1_23010 or cdc:CD196_1177 or fsa:C5Q98_01020.
- H2O + FMN => Phosphate + H+ + Riboflavin in the cytosol. Fmn Hydrolase (EC 3.1.3.-, 3.1.3.102, 3.1.3.2), encoded by erm:EYR00_04730 or ebm:SG0102_09960.
- 3 H2O + GTP => 2,5-Diamino-6-(5'-phosphoribosylamino)-4-pyrimidineone + PPi + Formate + 3 H+ in the cytosol. GTP 7,8-8,9-dihydrolase (diphosphate-forming) (EC 3.5.4.25), encoded by arn:CGK93_10245 or cdf:CD630_16980.
- H2O + H+ + 2,5-Diamino-6-(5'-phosphoribosylamino)-4-pyrimidineone => 5-Amino-6--5-phosphoribosylaminouracil + NH3 in the cytosol. 2,5-Diamino-6-hydroxy-4-(5-phosphoribosylamino)-pyrimidine 2-aminohydrolase (EC 3.5.4.26), encoded by cdc:CD196_1623.
- NADP + 5-Amino-6--5-phosphoribitylaminouracil <=> NADPH + H+ + 5-Amino-6--5-phosphoribosylaminouracil in the cytosol. 5-Amino-6-(5-Phosphoribitylamino)Uracil:Nadp+ 1'-Oxidoreductase (EC 1.1.1.193), encoded by cdc:CD196_1623.
- D-Ribulose5-phosphate => Formate + H+ + 3-4-dihydroxy-2-butanone4-phosphate in the cytosol. 3,4-Dihydroxy-2-butanone 4-phosphate synthase (EC 4.1.99.12), encoded by cdf:CD630_16980.